Organism: Bacteroides uniformis ATCC 8492
Category: Metabolite Pathway / Metabolic
Propagated by homology from SMP0001001

Summary
The biosynthesis of shikimate starts with D-Erythrose-4-phosphate getting transformed into 3-deoxy-D-arabino-heptulosonate-7-phosphate through a phospho-2-dehydro-3-deoxyheptonate aldolase. This is followed by a 3-dehydroquinate synthase converting the 3-deoxy-D-arabino-heptulosonate-7-phosphate into a 3-dehydroquinate which in turn is conveted to 3-dehydroshikimate through a 3-dehydroquinate dehydratase. A this point 3-dehydroshikimate can be turned into Shikimic acid through 2 different reactions involving an NADPH driven Quinate/shikimate dehydrogenase or a NADPH driven shikimate dehydrogenase 2. Shikimate can also be transported through a shikimate:H+ symporter.

Pathway: Secondary Metabolites: Shikimate Pathway (SMP0454568)